Model Exported from COBRA Toolbox (emilpaulitz/PCM): Fructose and mannose metabolism
Organism: Arabidopsis thaliana
9 reactions and 23 genes.

1. D-glyceraldehyde-3-phosphate aldose-ketose-isomerase (R01015), EC 5.3.1.1
   Glyceraldehyde 3-phosphate <-> Dihydroxyacetone phosphate  (chloroplast)
   Genes: KI387_013201 or lcl_JAHRHJ020000009.1_prot_KAH9301618.1_1729

2. ATP:D-fructose 6-phosphotransferase (R00760), EC 2.7.1.1, 2.7.1.4
   Adenosine 5-triphosphate + H+, proton + D-Fructose -> Adenosine 5-diphosphate + D-Fructose 6-phosphate  (chloroplast)
   Genes: AT1G66430 [At1g66430]

3. ATP:D-fructose-6-phosphate 1-phosphotransferase (R00756), EC 2.7.1.11
   Adenosine 5-triphosphate + H+, proton + D-Fructose 6-phosphate -> Adenosine 5-diphosphate + Fructose 1,6-bisphosphate  (chloroplast)
   Genes: KI387_011849 or KI387_022290

4. D-mannose-6-phosphate aldose-ketose-isomerase (R00772), EC 5.3.1.8
   2 H+, proton + D-Mannose 6-phosphate <-> D-Fructose 6-phosphate  (chloroplast)
   Genes: Potri.004G099100 or Potri.017G115500
   Note: Evidence and GPR from Uniprot or BRENDA

5. D-mannose 6-phosphate 1,6-phosphomutase (R01818), EC 5.4.2.8
   2 H+, proton + D-Mannose 6-phosphate <-> D-Mannose 1-phosphate  (chloroplast)
   Genes: GRMZM2G067908_T02.CDS or GRMZM2G069676_T02.CDS or GRMZM2G067908_T01.CDS or GRMZM2G069676_T03.CDS or GRMZM2G069676_T01.CDS
   Note: Evidence and GPR from Uniprot or BRENDA

6. GTP:alpha-D-mannose-1-phosphate guanylyltransferase (R00885), EC 2.7.7.13
   Guanosine triphosphate + H+, proton + D-Mannose 1-phosphate -> Diphosphate, Pyrophosphate + GDP-mannose  (chloroplast)
   Note: Imported from aragem model, gpr from Uniprot

7. GDP-alpha-D-mannose 4,6-hydro-lyase (GDP-4-dehydro-alpha-D-rhamnose-forming); (R00888), EC 4.2.1.47
   GDP-mannose -> H2O, water + GDP-4-dehydro-6-deoxy-D-mannose  (chloroplast)
   Genes: Potri.005G116200 or Potri.007G013900 or GMD1 [At5g66280]
   Note: Evidence and GPR from Uniprot or BRENDA

8. GDP-L-fucose:NADP+ 4-oxidoreductase (3,5-epimerizing) (R05692), EC 1.1.1.271
   NADPH + H+, proton + GDP-4-dehydro-6-deoxy-D-mannose -> NADP+ + GDP-L-fucose  (chloroplast)
   Genes: A0A7G2DUG9
   Note: Imported from aragem model, gpr from Uniprot

9. GDP:D-mannose-1-phosphate guanylyltransferase (R00883), EC 2.7.7.22
   Guanosine diphosphate + H+, proton + D-Mannose 1-phosphate -> Orthophosphate + GDP-mannose  (chloroplast)
   Genes: Potri.008G060100 or Potri.010G198800 or Potri.008G006700 or Potri.006G090300 or Potri.001G355600 or Potri.011G087200 or Potri.017G126100
   Note: Evidence and GPR from Uniprot or BRENDA

Genes: KI387_011849, KI387_022290, KI387_013201, lcl_JAHRHJ020000009.1_prot_KAH9301618.1_1729, AT1G66430, A0A7G2DUG9, GRMZM2G067908_T02.CDS, GRMZM2G069676_T02.CDS, GRMZM2G067908_T01.CDS, GRMZM2G069676_T03.CDS, GRMZM2G069676_T01.CDS, Potri.005G116200, Potri.007G013900, GMD1, Potri.008G060100, Potri.010G198800, Potri.008G006700, Potri.006G090300, Potri.001G355600, Potri.011G087200, Potri.017G126100, Potri.004G099100, Potri.017G115500